Terpenoid backbone biosynthesis in Salmonella enterica subsp. enterica serovar Typhimurium str. LT2
Subsystem of Salmonella_enterica_subsp._enterica_serovar_Typhimurium_str._LT2_SEED_model (yw595/SEED), a genome-scale metabolic model of Salmonella enterica subsp. enterica serovar Typhimurium str. LT2. It holds 13 reactions and 9 genes.
The model file names no subsystems; reactions are grouped by the subsystem or pathway that their identifiers have in BiGG, VMH, KEGG or MetaCyc, so a group may be only a fragment of its pathway.

reaction | equation | compartment | EC | gene rule | PMID
rxn08756: 1-hydroxy-2-methyl-2-(E)-butenyl 4-diphosphate reductase (ipdp) | NADH + H+ + 1-Hydroxy-2-methyl-2-butenyl 4-diphosphate => H2O + NAD + Isopentenyldiphosphate | cytosol | 1.17.1.2 | peg.51 | -
rxn00830: Isopentenyl-diphosphate delta3-delta2-isomerase | Isopentenyldiphosphate <=> DMAPP | cytosol | 5.3.3.2 | peg.3219 | -
rxn01213: Dimethylallyl-diphosphate:isopentenyl-diphosphate | Isopentenyldiphosphate + DMAPP => PPi + Geranyldiphosphate | cytosol | 2.5.1.10 | peg.3506 and peg.452 | -
rxn01466: Geranyl-diphosphate:isopentenyl-diphosphate geranyltrans-transferase | Isopentenyldiphosphate + Geranyldiphosphate => PPi + Farnesyldiphosphate | cytosol | 2.5.1.10 | peg.3506 and peg.452 | -
rxn01486: trans,trans-Farnesyl-diphosphate:isopentenyl-diphosphate | Isopentenyldiphosphate + Farnesyldiphosphate => PPi + Geranylgeranyl diphosphate | cytosol | 2.5.1.29 | peg.3506 | -
rxn04308: di-trans,poly-cis-Decaprenyl-diphosphate:isopentenyl-diphosphate | 7 Isopentenyldiphosphate + trans,trans,cis-Geranylgeranyl diphosphate => 7 PPi + Bactoprenyl diphosphate | cytosol | 2.5.1.31 | peg.234 | -
rxn08352: 1-hydroxy-2-methyl-2-(E)-butenyl 4-diphosphate reductase (dmpp) | NADH + H+ + 1-Hydroxy-2-methyl-2-butenyl 4-diphosphate => H2O + NAD + DMAPP | cytosol | 1.17.1.2 | peg.51 | -
rxn04113: isopentenyl-diphosphate:NAD(P)+ oxidoreductase | NADPH + H+ + 1-Hydroxy-2-methyl-2-butenyl 4-diphosphate => H2O + NADP + Isopentenyldiphosphate | cytosol | 1.17.1.2 | peg.51 | -
rxn04996: dimethyallyl diphosphate:NADP+ oxidoreductase | NADPH + H+ + 1-Hydroxy-2-methyl-2-butenyl 4-diphosphate => H2O + NADP + DMAPP | cytosol | 1.17.1.2 | peg.51 | -
rxn03958: 1-Deoxy-D-xylulose-5-phosphate isomeroreductase | NADP + 2-C-methyl-D-erythritol4-phosphate <=> NADPH + H+ + 1-deoxy-D-xylulose5-phosphate | cytosol | 1.1.1.267 | peg.233 | -
rxn03907: CTP: 2-C-Methyl-D-erythritol 4-phosphate cytidylyltransferase | CTP + 2-C-methyl-D-erythritol4-phosphate <=> PPi + 4--cytidine5-diphospho-2-C-methyl-D-erythritol | cytosol | 2.7.7.60 | peg.3084 | -
rxn03908: ATP: 4-(Cytidine 5'-diphospho)-2-C-methyl-D-erythritol | ATP + 4--cytidine5-diphospho-2-C-methyl-D-erythritol <=> ADP + 2-phospho-4--cytidine5-diphospho-2-C-methyl-D-erythritol | cytosol | 2.7.1.148 | peg.1875 | -
rxn03910: 2-Phospho-4-(cytidine 5'-diphospho)-2-C-methyl-D-erythritol | 2-phospho-4--cytidine5-diphospho-2-C-methyl-D-erythritol <=> CMP + 2-C-methyl-D-erythritol2-4-cyclodiphosphate | cytosol | 4.6.1.12 | peg.3083 | -

Genes: peg.3083, peg.3219, peg.51, peg.3506, peg.1875, peg.452, peg.234, peg.233, peg.3084